One subsystem of modelKMX_PH20 (edkerk/pcSecYeastSpecies), a genome-scale metabolic model of an organism or community that the file does not name: 21473 reactions and 269 genes (part 25 of 102).
The model file names no subsystems; reactions are grouped by the subsystem or pathway that their identifiers have in BiGG, VMH, KEGG or MetaCyc, so a group may be only a fragment of its pathway.

- 36 H2O[endoplasmic reticulum] + 36 ATP [endoplasmic reticulum] + KLMA_50290_M9 [endoplasmic reticulum] -> 36 H+[endoplasmic reticulum] + 36 phosphate [endoplasmic reticulum] + 36 ADP [endoplasmic reticulum] + KLMA_50290_M9_misf [endoplasmic reticulum]. KLMA 50290 M9 ERAD misfold sec Kar2p complex, no gene assigned.
- 8 H2O[endoplasmic reticulum] + KLMA_50290_M9_misf_G1 [endoplasmic reticulum] -> 8 D-mannose [endoplasmic reticulum] + KLMA_50290_M9_misf_G2 [endoplasmic reticulum]. KLMA_50290_M9_ER demanosylation_s_ERAD3A_sec_Mns1p_complex, no gene assigned.
- 8 H2O[endoplasmic reticulum] + KLMA_50290_M9_misf_G2 [endoplasmic reticulum] -> 8 D-mannose [endoplasmic reticulum] + KLMA_50290_M9_misf_G3 [endoplasmic reticulum]. KLMA_50290_M9_ERNG_FL_NG_Htm1p_Pdi1P complex ER demanosylation, no gene assigned.
- 360 H2O[endoplasmic reticulum] + 360 ATP [endoplasmic reticulum] + KLMA_50290_M9_misf2 [endoplasmic reticulum] -> 360 H+[endoplasmic reticulum] + 360 phosphate [endoplasmic reticulum] + 360 ADP [endoplasmic reticulum] + KLMA_50290_M9_misfolding_acc [endoplasmic reticulum]. KLMA 50290 M9 cycle accumulation sec acc kar2p complex, no gene assigned.
- 5 H2O[endoplasmic reticulum] + KLMA_50327_OG_M1_G3M9 [endoplasmic reticulum] -> 5 D-glucose[endoplasmic reticulum] + KLMA_50327_OG_M1_G2M9 [endoplasmic reticulum]. KLMA_50327_OG_M1_ERNG_FLI_NG_Cwh41p_complex ER Glycan trimming I, no gene assigned.
- 5 H2O[endoplasmic reticulum] + KLMA_50327_OG_M1_G2M9 [endoplasmic reticulum] -> 5 D-glucose[endoplasmic reticulum] + KLMA_50327_OG_M1_G1M9 [endoplasmic reticulum]. KLMA_50327_OG_M1_ERNG_FLII_NG_Rot2p_complex ER Glycan trimming II, no gene assigned.
- 5 H2O[endoplasmic reticulum] + KLMA_50327_OG_M1_G1M9 [endoplasmic reticulum] -> 5 D-glucose[endoplasmic reticulum] + KLMA_50327_OG_M1_M9 [endoplasmic reticulum]. KLMA_50327_OG_M1_ERNG_FLIII_NG_Rot2p_complex ER Glycan trimming III, no gene assigned.
- 5 H2O[endoplasmic reticulum] + KLMA_50327_OG_M1_M9 [endoplasmic reticulum] -> 5 D-mannose [endoplasmic reticulum] + KLMA_50327_OG_M1_M8 [endoplasmic reticulum]. KLMA_50327_OG_M1_ERNG_FLIV_NG_Mns1p_complex ER demanosylation I, no gene assigned.
- H2O[endoplasmic reticulum] + GTP [endoplasmic reticulum] + KLMA_50327_OG_M1_M8 [endoplasmic reticulum] -> H+[endoplasmic reticulum] + GDP [endoplasmic reticulum] + phosphate [endoplasmic reticulum] + KLMA_50327_OG_M1_M8_COP_coated [endoplasmic reticulum]. KLMA_50327_OG_M1_M8_COPII_TransM_ERGL1B_sec_Sec12p_Sar1p_Sec23p_Sec24p_Bet1p_Bos1p_complex Pre budding complex forming for soluble proteins, no gene assigned.
- KLMA_50327_OG_M1_M8_COP_coated [endoplasmic reticulum] -> KLMA 50327 OG M1 M8 COP coated [cytoplasm]. KLMA_50327_OG_M1_M8_COPII_common_ERGLA_Sec12p_Sar1p_Sec23p_Sec24p_Erv29p COPII formation, no gene assigned.
- H2O [cytoplasm] + GTP [cytoplasm] + KLMA 50327 OG M1 M8 COP coated [cytoplasm] -> H+ [cytoplasm] + phosphate [cytoplasm] + GDP [cytoplasm] + KLMA 50327 OG M1 M8[Golgi] [Golgi]. KLMA_50327_OG_M1_M8_COPII_common_ERGLA_Ypt1p_Uso1p_bug1p_Bet3p_Bet5p_Trs20p_Trs23p_Trs31p_Trs33p COPII fusion, no gene assigned.
- 15 H2O[endoplasmic reticulum] + 15 ATP [endoplasmic reticulum] + KLMA_50327_OG_M1_M9 [endoplasmic reticulum] -> 15 H+[endoplasmic reticulum] + 15 phosphate [endoplasmic reticulum] + 15 ADP [endoplasmic reticulum] + KLMA_50327_OG_M1_M9_misf [endoplasmic reticulum]. KLMA 50327 OG M1 M9 ERAD misfold sec Kar2p complex, no gene assigned.
- 5 H2O[endoplasmic reticulum] + KLMA_50327_OG_M1_M9_misf_G1 [endoplasmic reticulum] -> 5 D-mannose [endoplasmic reticulum] + KLMA_50327_OG_M1_M9_misf_G2 [endoplasmic reticulum]. KLMA_50327_OG_M1_M9_ER demanosylation_s_ERAD3A_sec_Mns1p_complex, no gene assigned.
- 5 H2O[endoplasmic reticulum] + KLMA_50327_OG_M1_M9_misf_G2 [endoplasmic reticulum] -> 5 D-mannose [endoplasmic reticulum] + KLMA_50327_OG_M1_M9_misf_G3 [endoplasmic reticulum]. KLMA_50327_OG_M1_M9_ERNG_FL_NG_Htm1p_Pdi1P complex ER demanosylation, no gene assigned.
- 150 H2O[endoplasmic reticulum] + 150 ATP [endoplasmic reticulum] + KLMA_50327_OG_M1_M9_misf2 [endoplasmic reticulum] -> 150 H+[endoplasmic reticulum] + 150 phosphate [endoplasmic reticulum] + 150 ADP [endoplasmic reticulum] + KLMA_50327_OG_M1_M9_misfolding_acc [endoplasmic reticulum]. KLMA 50327 OG M1 M9 cycle accumulation sec acc kar2p complex, no gene assigned.
- 15 H2O[endoplasmic reticulum] + 15 ATP [endoplasmic reticulum] + KLMA_50332 [endoplasmic reticulum] -> 15 H+[endoplasmic reticulum] + 15 phosphate [endoplasmic reticulum] + 15 ADP [endoplasmic reticulum] + KLMA_50332_misf [endoplasmic reticulum]. KLMA 50332 ERAD misfold sec Kar2p complex, no gene assigned.
- 150 H2O[endoplasmic reticulum] + 150 ATP [endoplasmic reticulum] + KLMA_50332_misf2 [endoplasmic reticulum] -> 150 H+[endoplasmic reticulum] + 150 phosphate [endoplasmic reticulum] + 150 ADP [endoplasmic reticulum] + KLMA_50332_misfolding_acc [endoplasmic reticulum]. KLMA 50332 cycle accumulation sec acc kar2p complex, no gene assigned.
- H2O[endoplasmic reticulum] + GTP [endoplasmic reticulum] + KLMA_50332 [endoplasmic reticulum] -> H+[endoplasmic reticulum] + GDP [endoplasmic reticulum] + phosphate [endoplasmic reticulum] + KLMA_50332_COP_coated [endoplasmic reticulum]. KLMA_50332_COPII_TransM_ERGL1B_sec_Sec12p_Sar1p_Sec23p_Sec24p_Bet1p_Bos1p_complex Pre budding complex forming for soluble proteins, no gene assigned.
- KLMA_50332_COP_coated [endoplasmic reticulum] -> KLMA 50332 COP coated [cytoplasm]. KLMA_50332_COPII_common_ERGLA_Sec12p_Sar1p_Sec23p_Sec24p_Erv29p COPII formation, no gene assigned.
- H2O [cytoplasm] + GTP [cytoplasm] + KLMA 50332 COP coated [cytoplasm] -> H+ [cytoplasm] + phosphate [cytoplasm] + GDP [cytoplasm] + KLMA_50332[Golgi] [Golgi]. KLMA_50332_COPII_common_ERGLA_Ypt1p_Uso1p_bug1p_Bet3p_Bet5p_Trs20p_Trs23p_Trs31p_Trs33p COPII fusion, no gene assigned.
- 14 H2O[endoplasmic reticulum] + 14 ATP [endoplasmic reticulum] + KLMA_50360 [endoplasmic reticulum] -> 14 H+[endoplasmic reticulum] + 14 phosphate [endoplasmic reticulum] + 14 ADP [endoplasmic reticulum] + KLMA_50360_misf [endoplasmic reticulum]. KLMA 50360 ERAD misfold sec Kar2p complex, no gene assigned.
- 140 H2O[endoplasmic reticulum] + 140 ATP [endoplasmic reticulum] + KLMA_50360_misf2 [endoplasmic reticulum] -> 140 H+[endoplasmic reticulum] + 140 phosphate [endoplasmic reticulum] + 140 ADP [endoplasmic reticulum] + KLMA_50360_misfolding_acc [endoplasmic reticulum]. KLMA 50360 cycle accumulation sec acc kar2p complex, no gene assigned.
- H2O[endoplasmic reticulum] + GTP [endoplasmic reticulum] + KLMA_50360 [endoplasmic reticulum] -> H+[endoplasmic reticulum] + GDP [endoplasmic reticulum] + phosphate [endoplasmic reticulum] + KLMA_50360_COP_coated [endoplasmic reticulum]. KLMA_50360_COPII_TransM_ERGL1B_sec_Sec12p_Sar1p_Sec23p_Sec24p_Bet1p_Bos1p_complex Pre budding complex forming for soluble proteins, no gene assigned.
- KLMA_50360_COP_coated [endoplasmic reticulum] -> KLMA 50360 COP coated [cytoplasm]. KLMA_50360_COPII_common_ERGLA_Sec12p_Sar1p_Sec23p_Sec24p_Erv29p COPII formation, no gene assigned.
- H2O [cytoplasm] + GTP [cytoplasm] + KLMA 50360 COP coated [cytoplasm] -> H+ [cytoplasm] + phosphate [cytoplasm] + GDP [cytoplasm] + KLMA_50360[Golgi] [Golgi]. KLMA_50360_COPII_common_ERGLA_Ypt1p_Uso1p_bug1p_Bet3p_Bet5p_Trs20p_Trs23p_Trs31p_Trs33p COPII fusion, no gene assigned.
- 14 H2O[endoplasmic reticulum] + 14 ATP [endoplasmic reticulum] + KLMA_50361 [endoplasmic reticulum] -> 14 H+[endoplasmic reticulum] + 14 phosphate [endoplasmic reticulum] + 14 ADP [endoplasmic reticulum] + KLMA_50361_misf [endoplasmic reticulum]. KLMA 50361 ERAD misfold sec Kar2p complex, no gene assigned.
- 140 H2O[endoplasmic reticulum] + 140 ATP [endoplasmic reticulum] + KLMA_50361_misf2 [endoplasmic reticulum] -> 140 H+[endoplasmic reticulum] + 140 phosphate [endoplasmic reticulum] + 140 ADP [endoplasmic reticulum] + KLMA_50361_misfolding_acc [endoplasmic reticulum]. KLMA 50361 cycle accumulation sec acc kar2p complex, no gene assigned.
- H2O[endoplasmic reticulum] + GTP [endoplasmic reticulum] + KLMA_50361 [endoplasmic reticulum] -> H+[endoplasmic reticulum] + GDP [endoplasmic reticulum] + phosphate [endoplasmic reticulum] + KLMA_50361_COP_coated [endoplasmic reticulum]. KLMA_50361_COPII_TransM_ERGL1B_sec_Sec12p_Sar1p_Sec23p_Sec24p_Bet1p_Bos1p_complex Pre budding complex forming for soluble proteins, no gene assigned.
- KLMA_50361_COP_coated [endoplasmic reticulum] -> KLMA 50361 COP coated [cytoplasm]. KLMA_50361_COPII_common_ERGLA_Sec12p_Sar1p_Sec23p_Sec24p_Erv29p COPII formation, no gene assigned.
- H2O [cytoplasm] + GTP [cytoplasm] + KLMA 50361 COP coated [cytoplasm] -> H+ [cytoplasm] + phosphate [cytoplasm] + GDP [cytoplasm] + KLMA_50361[Golgi] [Golgi]. KLMA_50361_COPII_common_ERGLA_Ypt1p_Uso1p_bug1p_Bet3p_Bet5p_Trs20p_Trs23p_Trs31p_Trs33p COPII fusion, no gene assigned.
- 11 H2O[endoplasmic reticulum] + 11 ATP [endoplasmic reticulum] + KLMA_50362 [endoplasmic reticulum] -> 11 H+[endoplasmic reticulum] + 11 phosphate [endoplasmic reticulum] + 11 ADP [endoplasmic reticulum] + KLMA_50362_misf [endoplasmic reticulum]. KLMA 50362 ERAD misfold sec Kar2p complex, no gene assigned.
- 110 H2O[endoplasmic reticulum] + 110 ATP [endoplasmic reticulum] + KLMA_50362_misf2 [endoplasmic reticulum] -> 110 H+[endoplasmic reticulum] + 110 phosphate [endoplasmic reticulum] + 110 ADP [endoplasmic reticulum] + KLMA_50362_misfolding_acc [endoplasmic reticulum]. KLMA 50362 cycle accumulation sec acc kar2p complex, no gene assigned.
- H2O[endoplasmic reticulum] + GTP [endoplasmic reticulum] + KLMA_50362 [endoplasmic reticulum] -> H+[endoplasmic reticulum] + GDP [endoplasmic reticulum] + phosphate [endoplasmic reticulum] + KLMA_50362_COP_coated [endoplasmic reticulum]. KLMA_50362_COPII_TransM_ERGL1B_sec_Sec12p_Sar1p_Sec23p_Sec24p_Bet1p_Bos1p_complex Pre budding complex forming for soluble proteins, no gene assigned.
- KLMA_50362_COP_coated [endoplasmic reticulum] -> KLMA 50362 COP coated [cytoplasm]. KLMA_50362_COPII_common_ERGLA_Sec12p_Sar1p_Sec23p_Sec24p_Erv29p COPII formation, no gene assigned.
- H2O [cytoplasm] + GTP [cytoplasm] + KLMA 50362 COP coated [cytoplasm] -> H+ [cytoplasm] + phosphate [cytoplasm] + GDP [cytoplasm] + KLMA_50362[Golgi] [Golgi]. KLMA_50362_COPII_common_ERGLA_Ypt1p_Uso1p_bug1p_Bet3p_Bet5p_Trs20p_Trs23p_Trs31p_Trs33p COPII fusion, no gene assigned.
- 14 H2O[endoplasmic reticulum] + 14 ATP [endoplasmic reticulum] + KLMA_50363 [endoplasmic reticulum] -> 14 H+[endoplasmic reticulum] + 14 phosphate [endoplasmic reticulum] + 14 ADP [endoplasmic reticulum] + KLMA_50363_misf [endoplasmic reticulum]. KLMA 50363 ERAD misfold sec Kar2p complex, no gene assigned.
- 140 H2O[endoplasmic reticulum] + 140 ATP [endoplasmic reticulum] + KLMA_50363_misf2 [endoplasmic reticulum] -> 140 H+[endoplasmic reticulum] + 140 phosphate [endoplasmic reticulum] + 140 ADP [endoplasmic reticulum] + KLMA_50363_misfolding_acc [endoplasmic reticulum]. KLMA 50363 cycle accumulation sec acc kar2p complex, no gene assigned.
- H2O[endoplasmic reticulum] + GTP [endoplasmic reticulum] + KLMA_50363 [endoplasmic reticulum] -> H+[endoplasmic reticulum] + GDP [endoplasmic reticulum] + phosphate [endoplasmic reticulum] + KLMA_50363_COP_coated [endoplasmic reticulum]. KLMA_50363_COPII_TransM_ERGL1B_sec_Sec12p_Sar1p_Sec23p_Sec24p_Bet1p_Bos1p_complex Pre budding complex forming for soluble proteins, no gene assigned.
- KLMA_50363_COP_coated [endoplasmic reticulum] -> KLMA 50363 COP coated [cytoplasm]. KLMA_50363_COPII_common_ERGLA_Sec12p_Sar1p_Sec23p_Sec24p_Erv29p COPII formation, no gene assigned.
- H2O [cytoplasm] + GTP [cytoplasm] + KLMA 50363 COP coated [cytoplasm] -> H+ [cytoplasm] + phosphate [cytoplasm] + GDP [cytoplasm] + KLMA_50363[Golgi] [Golgi]. KLMA_50363_COPII_common_ERGLA_Ypt1p_Uso1p_bug1p_Bet3p_Bet5p_Trs20p_Trs23p_Trs31p_Trs33p COPII fusion, no gene assigned.
- 14 H2O[endoplasmic reticulum] + 14 ATP [endoplasmic reticulum] + KLMA_50364 [endoplasmic reticulum] -> 14 H+[endoplasmic reticulum] + 14 phosphate [endoplasmic reticulum] + 14 ADP [endoplasmic reticulum] + KLMA_50364_misf [endoplasmic reticulum]. KLMA 50364 ERAD misfold sec Kar2p complex, no gene assigned.
- 140 H2O[endoplasmic reticulum] + 140 ATP [endoplasmic reticulum] + KLMA_50364_misf2 [endoplasmic reticulum] -> 140 H+[endoplasmic reticulum] + 140 phosphate [endoplasmic reticulum] + 140 ADP [endoplasmic reticulum] + KLMA_50364_misfolding_acc [endoplasmic reticulum]. KLMA 50364 cycle accumulation sec acc kar2p complex, no gene assigned.
- H2O[endoplasmic reticulum] + GTP [endoplasmic reticulum] + KLMA_50364 [endoplasmic reticulum] -> H+[endoplasmic reticulum] + GDP [endoplasmic reticulum] + phosphate [endoplasmic reticulum] + KLMA_50364_COP_coated [endoplasmic reticulum]. KLMA_50364_COPII_TransM_ERGL1B_sec_Sec12p_Sar1p_Sec23p_Sec24p_Bet1p_Bos1p_complex Pre budding complex forming for soluble proteins, no gene assigned.
- KLMA_50364_COP_coated [endoplasmic reticulum] -> KLMA 50364 COP coated [cytoplasm]. KLMA_50364_COPII_common_ERGLA_Sec12p_Sar1p_Sec23p_Sec24p_Erv29p COPII formation, no gene assigned.
- H2O [cytoplasm] + GTP [cytoplasm] + KLMA 50364 COP coated [cytoplasm] -> H+ [cytoplasm] + phosphate [cytoplasm] + GDP [cytoplasm] + KLMA_50364[Golgi] [Golgi]. KLMA_50364_COPII_common_ERGLA_Ypt1p_Uso1p_bug1p_Bet3p_Bet5p_Trs20p_Trs23p_Trs31p_Trs33p COPII fusion, no gene assigned.
- 11 H2O[endoplasmic reticulum] + KLMA_50368_OG_M1_G3M9 [endoplasmic reticulum] -> 11 D-glucose[endoplasmic reticulum] + KLMA_50368_OG_M1_G2M9 [endoplasmic reticulum]. KLMA_50368_OG_M1_ERNG_FLI_NG_Cwh41p_complex ER Glycan trimming I, no gene assigned.
- 11 H2O[endoplasmic reticulum] + KLMA_50368_OG_M1_G2M9 [endoplasmic reticulum] -> 11 D-glucose[endoplasmic reticulum] + KLMA_50368_OG_M1_G1M9 [endoplasmic reticulum]. KLMA_50368_OG_M1_ERNG_FLII_NG_Rot2p_complex ER Glycan trimming II, no gene assigned.
- 11 H2O[endoplasmic reticulum] + KLMA_50368_OG_M1_G1M9 [endoplasmic reticulum] -> 11 D-glucose[endoplasmic reticulum] + KLMA_50368_OG_M1_M9 [endoplasmic reticulum]. KLMA_50368_OG_M1_ERNG_FLIII_NG_Rot2p_complex ER Glycan trimming III, no gene assigned.
- 11 H2O[endoplasmic reticulum] + KLMA_50368_OG_M1_M9 [endoplasmic reticulum] -> 11 D-mannose [endoplasmic reticulum] + KLMA_50368_OG_M1_M8 [endoplasmic reticulum]. KLMA_50368_OG_M1_ERNG_FLIV_NG_Mns1p_complex ER demanosylation I, no gene assigned.
- H2O[endoplasmic reticulum] + GTP [endoplasmic reticulum] + KLMA_50368_OG_M1_M8 [endoplasmic reticulum] -> H+[endoplasmic reticulum] + GDP [endoplasmic reticulum] + phosphate [endoplasmic reticulum] + KLMA_50368_OG_M1_M8_COP_coated [endoplasmic reticulum]. KLMA_50368_OG_M1_M8_COPII_TransM_ERGL1B_sec_Sec12p_Sar1p_Sec23p_Sec24p_Bet1p_Bos1p_complex Pre budding complex forming for soluble proteins, no gene assigned.
- KLMA_50368_OG_M1_M8_COP_coated [endoplasmic reticulum] -> KLMA 50368 OG M1 M8 COP coated [cytoplasm]. KLMA_50368_OG_M1_M8_COPII_common_ERGLA_Sec12p_Sar1p_Sec23p_Sec24p_Erv29p COPII formation, no gene assigned.
- H2O [cytoplasm] + GTP [cytoplasm] + KLMA 50368 OG M1 M8 COP coated [cytoplasm] -> H+ [cytoplasm] + phosphate [cytoplasm] + GDP [cytoplasm] + KLMA 50368 OG M1 M8[Golgi] [Golgi]. KLMA_50368_OG_M1_M8_COPII_common_ERGLA_Ypt1p_Uso1p_bug1p_Bet3p_Bet5p_Trs20p_Trs23p_Trs31p_Trs33p COPII fusion, no gene assigned.
- 46 H2O[endoplasmic reticulum] + 46 ATP [endoplasmic reticulum] + KLMA_50368_OG_M1_M9 [endoplasmic reticulum] -> 46 H+[endoplasmic reticulum] + 46 phosphate [endoplasmic reticulum] + 46 ADP [endoplasmic reticulum] + KLMA_50368_OG_M1_M9_misf [endoplasmic reticulum]. KLMA 50368 OG M1 M9 ERAD misfold sec Kar2p complex, no gene assigned.
- 6-O-2-O-((2-aminoethyl)phosphoryl)-alpha-D-mannosyl-(1-2)-{alpha-D-mannosyl-2-O-((2-aminoethyl)phosphoryl)-(1-2)-alpha-D-mannosyl-(1-6)-2-O-((2-aminoethyl)phosphoryl)-alpha-D-mannosyl-(1-4)-alpha-D-glucosaminyl}-O-acyl-1-phosphatidyl-1D-myo-inositol [endoplasmic reticulum] + KLMA_30107 [endoplasmic reticulum] -> H2O[endoplasmic reticulum] + KLMA_30107_GPI_G1 [endoplasmic reticulum]. KLMA_30107_GPI_the luminal part of the protein is attached to a GPI anchor via a phosphoethanolaminethe luminal part of the protein is attached to a GPI anchor via a phosphoethanolamine_GPIR_complex, no gene assigned.
- KLMA_30107_GPI_G1 [endoplasmic reticulum] -> palmitate [endoplasmic reticulum membrane] + KLMA_30107_GPI_G2 [endoplasmic reticulum]. KLMA_30107_GPI_removes the acyl chain from the inositol_Bst1p, no gene assigned.
- 11 H2O[endoplasmic reticulum] + KLMA_50368_OG_M1_M9_misf_G1 [endoplasmic reticulum] -> 11 D-mannose [endoplasmic reticulum] + KLMA_50368_OG_M1_M9_misf_G2 [endoplasmic reticulum]. KLMA_50368_OG_M1_M9_ER demanosylation_s_ERAD3A_sec_Mns1p_complex, no gene assigned.
- 11 H2O[endoplasmic reticulum] + KLMA_50368_OG_M1_M9_misf_G2 [endoplasmic reticulum] -> 11 D-mannose [endoplasmic reticulum] + KLMA_50368_OG_M1_M9_misf_G3 [endoplasmic reticulum]. KLMA_50368_OG_M1_M9_ERNG_FL_NG_Htm1p_Pdi1P complex ER demanosylation, no gene assigned.
- 460 H2O[endoplasmic reticulum] + 460 ATP [endoplasmic reticulum] + KLMA_50368_OG_M1_M9_misf2 [endoplasmic reticulum] -> 460 H+[endoplasmic reticulum] + 460 phosphate [endoplasmic reticulum] + 460 ADP [endoplasmic reticulum] + KLMA_50368_OG_M1_M9_misfolding_acc [endoplasmic reticulum]. KLMA 50368 OG M1 M9 cycle accumulation sec acc kar2p complex, no gene assigned.
- 3 H2O[endoplasmic reticulum] + KLMA_50381_G3M9 [endoplasmic reticulum] -> 3 D-glucose[endoplasmic reticulum] + KLMA_50381_G2M9 [endoplasmic reticulum]. KLMA_50381_ERNG_FLI_NG_Cwh41p_complex ER Glycan trimming I, no gene assigned.
- 3 H2O[endoplasmic reticulum] + KLMA_50381_G2M9 [endoplasmic reticulum] -> 3 D-glucose[endoplasmic reticulum] + KLMA_50381_G1M9 [endoplasmic reticulum]. KLMA_50381_ERNG_FLII_NG_Rot2p_complex ER Glycan trimming II, no gene assigned.
- 3 H2O[endoplasmic reticulum] + KLMA_50381_G1M9 [endoplasmic reticulum] -> 3 D-glucose[endoplasmic reticulum] + KLMA_50381_M9 [endoplasmic reticulum]. KLMA_50381_ERNG_FLIII_NG_Rot2p_complex ER Glycan trimming III, no gene assigned.
- 3 H2O[endoplasmic reticulum] + KLMA_50381_M9 [endoplasmic reticulum] -> 3 D-mannose [endoplasmic reticulum] + KLMA_50381_M8 [endoplasmic reticulum]. KLMA_50381_ERNG_FLIV_NG_Mns1p_complex ER demanosylation I, no gene assigned.
- H2O[endoplasmic reticulum] + GTP [endoplasmic reticulum] + KLMA_50381_M8 [endoplasmic reticulum] -> H+[endoplasmic reticulum] + GDP [endoplasmic reticulum] + phosphate [endoplasmic reticulum] + KLMA_50381_M8_COP_coated [endoplasmic reticulum]. KLMA_50381_M8_COPII_TransM_ERGL1B_sec_Sec12p_Sar1p_Sec23p_Sec24p_Bet1p_Bos1p_complex Pre budding complex forming for soluble proteins, no gene assigned.
- KLMA_50381_M8_COP_coated [endoplasmic reticulum] -> KLMA 50381 M8 COP coated [cytoplasm]. KLMA_50381_M8_COPII_common_ERGLA_Sec12p_Sar1p_Sec23p_Sec24p_Erv29p COPII formation, no gene assigned.
- H2O [cytoplasm] + GTP [cytoplasm] + KLMA 50381 M8 COP coated [cytoplasm] -> H+ [cytoplasm] + phosphate [cytoplasm] + GDP [cytoplasm] + KLMA 50381 M8[Golgi] [Golgi]. KLMA_50381_M8_COPII_common_ERGLA_Ypt1p_Uso1p_bug1p_Bet3p_Bet5p_Trs20p_Trs23p_Trs31p_Trs33p COPII fusion, no gene assigned.
- 16 H2O[endoplasmic reticulum] + 16 ATP [endoplasmic reticulum] + KLMA_50381_M9 [endoplasmic reticulum] -> 16 H+[endoplasmic reticulum] + 16 phosphate [endoplasmic reticulum] + 16 ADP [endoplasmic reticulum] + KLMA_50381_M9_misf [endoplasmic reticulum]. KLMA 50381 M9 ERAD misfold sec Kar2p complex, no gene assigned.
- 3 H2O[endoplasmic reticulum] + KLMA_50381_M9_misf_G1 [endoplasmic reticulum] -> 3 D-mannose [endoplasmic reticulum] + KLMA_50381_M9_misf_G2 [endoplasmic reticulum]. KLMA_50381_M9_ER demanosylation_s_ERAD3A_sec_Mns1p_complex, no gene assigned.
- 3 H2O[endoplasmic reticulum] + KLMA_50381_M9_misf_G2 [endoplasmic reticulum] -> 3 D-mannose [endoplasmic reticulum] + KLMA_50381_M9_misf_G3 [endoplasmic reticulum]. KLMA_50381_M9_ERNG_FL_NG_Htm1p_Pdi1P complex ER demanosylation, no gene assigned.
- 160 H2O[endoplasmic reticulum] + 160 ATP [endoplasmic reticulum] + KLMA_50381_M9_misf2 [endoplasmic reticulum] -> 160 H+[endoplasmic reticulum] + 160 phosphate [endoplasmic reticulum] + 160 ADP [endoplasmic reticulum] + KLMA_50381_M9_misfolding_acc [endoplasmic reticulum]. KLMA 50381 M9 cycle accumulation sec acc kar2p complex, no gene assigned.
- 11 H2O[endoplasmic reticulum] + 11 ATP [endoplasmic reticulum] + KLMA_50390_OG_M1 [endoplasmic reticulum] -> 11 H+[endoplasmic reticulum] + 11 phosphate [endoplasmic reticulum] + 11 ADP [endoplasmic reticulum] + KLMA_50390_OG_M1_misf [endoplasmic reticulum]. KLMA 50390 OG M1 ERAD misfold sec Kar2p complex, no gene assigned.
- 110 H2O[endoplasmic reticulum] + 110 ATP [endoplasmic reticulum] + KLMA_50390_OG_M1_misf2 [endoplasmic reticulum] -> 110 H+[endoplasmic reticulum] + 110 phosphate [endoplasmic reticulum] + 110 ADP [endoplasmic reticulum] + KLMA_50390_OG_M1_misfolding_acc [endoplasmic reticulum]. KLMA 50390 OG M1 cycle accumulation sec acc kar2p complex, no gene assigned.
- H2O[endoplasmic reticulum] + GTP [endoplasmic reticulum] + KLMA_50390_OG_M1 [endoplasmic reticulum] -> H+[endoplasmic reticulum] + GDP [endoplasmic reticulum] + phosphate [endoplasmic reticulum] + KLMA_50390_OG_M1_COP_coated [endoplasmic reticulum]. KLMA_50390_OG_M1_COPII_TransM_ERGL1B_sec_Sec12p_Sar1p_Sec23p_Sec24p_Bet1p_Bos1p_complex Pre budding complex forming for soluble proteins, no gene assigned.
- KLMA_50390_OG_M1_COP_coated [endoplasmic reticulum] -> KLMA 50390 OG M1 COP coated [cytoplasm]. KLMA_50390_OG_M1_COPII_common_ERGLA_Sec12p_Sar1p_Sec23p_Sec24p_Erv29p COPII formation, no gene assigned.
- H2O [cytoplasm] + GTP [cytoplasm] + KLMA 50390 OG M1 COP coated [cytoplasm] -> H+ [cytoplasm] + phosphate [cytoplasm] + GDP [cytoplasm] + KLMA 50390 OG M1[Golgi] [Golgi]. KLMA_50390_OG_M1_COPII_common_ERGLA_Ypt1p_Uso1p_bug1p_Bet3p_Bet5p_Trs20p_Trs23p_Trs31p_Trs33p COPII fusion, no gene assigned.
- 9 H2O[endoplasmic reticulum] + 9 ATP [endoplasmic reticulum] + KLMA_50396 [endoplasmic reticulum] -> 9 H+[endoplasmic reticulum] + 9 phosphate [endoplasmic reticulum] + 9 ADP [endoplasmic reticulum] + KLMA_50396_misf [endoplasmic reticulum]. KLMA 50396 ERAD misfold sec Kar2p complex, no gene assigned.
- 90 H2O[endoplasmic reticulum] + 90 ATP [endoplasmic reticulum] + KLMA_50396_misf2 [endoplasmic reticulum] -> 90 H+[endoplasmic reticulum] + 90 phosphate [endoplasmic reticulum] + 90 ADP [endoplasmic reticulum] + KLMA_50396_misfolding_acc [endoplasmic reticulum]. KLMA 50396 cycle accumulation sec acc kar2p complex, no gene assigned.
- H2O[endoplasmic reticulum] + GTP [endoplasmic reticulum] + KLMA_50396 [endoplasmic reticulum] -> H+[endoplasmic reticulum] + GDP [endoplasmic reticulum] + phosphate [endoplasmic reticulum] + KLMA_50396_COP_coated [endoplasmic reticulum]. KLMA_50396_COPII_TransM_ERGL1B_sec_Sec12p_Sar1p_Sec23p_Sec24p_Bet1p_Bos1p_complex Pre budding complex forming for soluble proteins, no gene assigned.
- KLMA_50396_COP_coated [endoplasmic reticulum] -> KLMA 50396 COP coated [cytoplasm]. KLMA_50396_COPII_common_ERGLA_Sec12p_Sar1p_Sec23p_Sec24p_Erv29p COPII formation, no gene assigned.
- H2O [cytoplasm] + GTP [cytoplasm] + KLMA 50396 COP coated [cytoplasm] -> H+ [cytoplasm] + phosphate [cytoplasm] + GDP [cytoplasm] + KLMA_50396[Golgi] [Golgi]. KLMA_50396_COPII_common_ERGLA_Ypt1p_Uso1p_bug1p_Bet3p_Bet5p_Trs20p_Trs23p_Trs31p_Trs33p COPII fusion, no gene assigned.
- 2 H2O[endoplasmic reticulum] + KLMA_50412_G3M9 [endoplasmic reticulum] -> 2 D-glucose[endoplasmic reticulum] + KLMA_50412_G2M9 [endoplasmic reticulum]. KLMA_50412_ERNG_FLI_NG_Cwh41p_complex ER Glycan trimming I, no gene assigned.
- 2 H2O[endoplasmic reticulum] + KLMA_50412_G2M9 [endoplasmic reticulum] -> 2 D-glucose[endoplasmic reticulum] + KLMA_50412_G1M9 [endoplasmic reticulum]. KLMA_50412_ERNG_FLII_NG_Rot2p_complex ER Glycan trimming II, no gene assigned.
- 2 H2O[endoplasmic reticulum] + KLMA_50412_G1M9 [endoplasmic reticulum] -> 2 D-glucose[endoplasmic reticulum] + KLMA_50412_M9 [endoplasmic reticulum]. KLMA_50412_ERNG_FLIII_NG_Rot2p_complex ER Glycan trimming III, no gene assigned.
- 2 H2O[endoplasmic reticulum] + KLMA_50412_M9 [endoplasmic reticulum] -> 2 D-mannose [endoplasmic reticulum] + KLMA_50412_M8 [endoplasmic reticulum]. KLMA_50412_ERNG_FLIV_NG_Mns1p_complex ER demanosylation I, no gene assigned.
- H2O[endoplasmic reticulum] + GTP [endoplasmic reticulum] + KLMA_50412_M8 [endoplasmic reticulum] -> H+[endoplasmic reticulum] + GDP [endoplasmic reticulum] + phosphate [endoplasmic reticulum] + KLMA_50412_M8_COP_coated [endoplasmic reticulum]. KLMA_50412_M8_s_COPII_normal_ERGL1A_sec_Sec12p_Sar1p_Sec23p_Sec24p_Erv29p_Bet1p_Bos1p_complex Pre budding complex forming for soluble proteins, no gene assigned.
- KLMA_50412_M8_COP_coated [endoplasmic reticulum] -> KLMA 50412 M8 COP coated [cytoplasm]. KLMA_50412_M8_COPII_common_ERGLA_Sec12p_Sar1p_Sec23p_Sec24p_Erv29p COPII formation, no gene assigned.
- H2O [cytoplasm] + GTP [cytoplasm] + KLMA 50412 M8 COP coated [cytoplasm] -> H+ [cytoplasm] + phosphate [cytoplasm] + GDP [cytoplasm] + KLMA 50412 M8[Golgi] [Golgi]. KLMA_50412_M8_COPII_common_ERGLA_Ypt1p_Uso1p_bug1p_Bet3p_Bet5p_Trs20p_Trs23p_Trs31p_Trs33p COPII fusion, no gene assigned.
- 6 H2O[endoplasmic reticulum] + 6 ATP [endoplasmic reticulum] + KLMA_50412_M9 [endoplasmic reticulum] -> 6 H+[endoplasmic reticulum] + 6 phosphate [endoplasmic reticulum] + 6 ADP [endoplasmic reticulum] + KLMA_50412_M9_misf [endoplasmic reticulum]. KLMA 50412 M9 ERAD misfold sec Kar2p complex, no gene assigned.
- 2 H2O[endoplasmic reticulum] + KLMA_50412_M9_misf_G1 [endoplasmic reticulum] -> 2 D-mannose [endoplasmic reticulum] + KLMA_50412_M9_misf_G2 [endoplasmic reticulum]. KLMA_50412_M9_ER demanosylation_s_ERAD3A_sec_Mns1p_complex, no gene assigned.
- 2 H2O[endoplasmic reticulum] + KLMA_50412_M9_misf_G2 [endoplasmic reticulum] -> 2 D-mannose [endoplasmic reticulum] + KLMA_50412_M9_misf_G3 [endoplasmic reticulum]. KLMA_50412_M9_ERNG_FL_NG_Htm1p_Pdi1P complex ER demanosylation, no gene assigned.
- 60 H2O[endoplasmic reticulum] + 60 ATP [endoplasmic reticulum] + KLMA_50412_M9_misf2 [endoplasmic reticulum] -> 60 H+[endoplasmic reticulum] + 60 phosphate [endoplasmic reticulum] + 60 ADP [endoplasmic reticulum] + KLMA_50412_M9_misfolding_acc [endoplasmic reticulum]. KLMA 50412 M9 cycle accumulation sec acc kar2p complex, no gene assigned.
- 8 H2O[endoplasmic reticulum] + 8 ATP [endoplasmic reticulum] + KLMA_50433 [endoplasmic reticulum] -> 8 H+[endoplasmic reticulum] + 8 phosphate [endoplasmic reticulum] + 8 ADP [endoplasmic reticulum] + KLMA_50433_misf [endoplasmic reticulum]. KLMA 50433 ERAD misfold sec Kar2p complex, no gene assigned.
- 80 H2O[endoplasmic reticulum] + 80 ATP [endoplasmic reticulum] + KLMA_50433_misf2 [endoplasmic reticulum] -> 80 H+[endoplasmic reticulum] + 80 phosphate [endoplasmic reticulum] + 80 ADP [endoplasmic reticulum] + KLMA_50433_misfolding_acc [endoplasmic reticulum]. KLMA 50433 cycle accumulation sec acc kar2p complex, no gene assigned.
- H2O[endoplasmic reticulum] + GTP [endoplasmic reticulum] + KLMA_50433 [endoplasmic reticulum] -> H+[endoplasmic reticulum] + GDP [endoplasmic reticulum] + phosphate [endoplasmic reticulum] + KLMA_50433_COP_coated [endoplasmic reticulum]. KLMA_50433_COPII_TransM_ERGL1B_sec_Sec12p_Sar1p_Sec23p_Sec24p_Bet1p_Bos1p_complex Pre budding complex forming for soluble proteins, no gene assigned.
- KLMA_50433_COP_coated [endoplasmic reticulum] -> KLMA 50433 COP coated [cytoplasm]. KLMA_50433_COPII_common_ERGLA_Sec12p_Sar1p_Sec23p_Sec24p_Erv29p COPII formation, no gene assigned.
- H2O [cytoplasm] + GTP [cytoplasm] + KLMA 50433 COP coated [cytoplasm] -> H+ [cytoplasm] + phosphate [cytoplasm] + GDP [cytoplasm] + KLMA_50433[Golgi] [Golgi]. KLMA_50433_COPII_common_ERGLA_Ypt1p_Uso1p_bug1p_Bet3p_Bet5p_Trs20p_Trs23p_Trs31p_Trs33p COPII fusion, no gene assigned.
- 6 H2O[endoplasmic reticulum] + 6 ATP [endoplasmic reticulum] + KLMA_50434 [endoplasmic reticulum] -> 6 H+[endoplasmic reticulum] + 6 phosphate [endoplasmic reticulum] + 6 ADP [endoplasmic reticulum] + KLMA_50434_misf [endoplasmic reticulum]. KLMA 50434 ERAD misfold sec Kar2p complex, no gene assigned.
- 60 H2O[endoplasmic reticulum] + 60 ATP [endoplasmic reticulum] + KLMA_50434_misf2 [endoplasmic reticulum] -> 60 H+[endoplasmic reticulum] + 60 phosphate [endoplasmic reticulum] + 60 ADP [endoplasmic reticulum] + KLMA_50434_misfolding_acc [endoplasmic reticulum]. KLMA 50434 cycle accumulation sec acc kar2p complex, no gene assigned.
- H2O[endoplasmic reticulum] + GTP [endoplasmic reticulum] + KLMA_50434 [endoplasmic reticulum] -> H+[endoplasmic reticulum] + GDP [endoplasmic reticulum] + phosphate [endoplasmic reticulum] + KLMA_50434_COP_coated [endoplasmic reticulum]. KLMA_50434_COPII_TransM_ERGL1B_sec_Sec12p_Sar1p_Sec23p_Sec24p_Bet1p_Bos1p_complex Pre budding complex forming for soluble proteins, no gene assigned.
- KLMA_50434_COP_coated [endoplasmic reticulum] -> KLMA 50434 COP coated [cytoplasm]. KLMA_50434_COPII_common_ERGLA_Sec12p_Sar1p_Sec23p_Sec24p_Erv29p COPII formation, no gene assigned.
- H2O [cytoplasm] + GTP [cytoplasm] + KLMA 50434 COP coated [cytoplasm] -> H+ [cytoplasm] + phosphate [cytoplasm] + GDP [cytoplasm] + KLMA_50434[Golgi] [Golgi]. KLMA_50434_COPII_common_ERGLA_Ypt1p_Uso1p_bug1p_Bet3p_Bet5p_Trs20p_Trs23p_Trs31p_Trs33p COPII fusion, no gene assigned.
- 2 H2O[endoplasmic reticulum] + 2 ATP [endoplasmic reticulum] + KLMA_50447 [endoplasmic reticulum] -> 2 H+[endoplasmic reticulum] + 2 phosphate [endoplasmic reticulum] + 2 ADP [endoplasmic reticulum] + KLMA_50447_misf [endoplasmic reticulum]. KLMA 50447 ERAD misfold sec Kar2p complex, no gene assigned.
- 20 H2O[endoplasmic reticulum] + 20 ATP [endoplasmic reticulum] + KLMA_50447_misf2 [endoplasmic reticulum] -> 20 H+[endoplasmic reticulum] + 20 phosphate [endoplasmic reticulum] + 20 ADP [endoplasmic reticulum] + KLMA_50447_misfolding_acc [endoplasmic reticulum]. KLMA 50447 cycle accumulation sec acc kar2p complex, no gene assigned.
- H2O[endoplasmic reticulum] + GTP [endoplasmic reticulum] + KLMA_50447 [endoplasmic reticulum] -> H+[endoplasmic reticulum] + GDP [endoplasmic reticulum] + phosphate [endoplasmic reticulum] + KLMA_50447_COP_coated [endoplasmic reticulum]. KLMA_50447_COPII_TransM_ERGL1B_sec_Sec12p_Sar1p_Sec23p_Sec24p_Bet1p_Bos1p_complex Pre budding complex forming for soluble proteins, no gene assigned.
- KLMA_50447_COP_coated [endoplasmic reticulum] -> KLMA 50447 COP coated [cytoplasm]. KLMA_50447_COPII_common_ERGLA_Sec12p_Sar1p_Sec23p_Sec24p_Erv29p COPII formation, no gene assigned.
- H2O [cytoplasm] + GTP [cytoplasm] + KLMA 50447 COP coated [cytoplasm] -> H+ [cytoplasm] + phosphate [cytoplasm] + GDP [cytoplasm] + KLMA_50447[Golgi] [Golgi]. KLMA_50447_COPII_common_ERGLA_Ypt1p_Uso1p_bug1p_Bet3p_Bet5p_Trs20p_Trs23p_Trs31p_Trs33p COPII fusion, no gene assigned.
- 4 H2O[endoplasmic reticulum] + 4 ATP [endoplasmic reticulum] + KLMA_50482 [endoplasmic reticulum] -> 4 H+[endoplasmic reticulum] + 4 phosphate [endoplasmic reticulum] + 4 ADP [endoplasmic reticulum] + KLMA_50482_misf [endoplasmic reticulum]. KLMA 50482 ERAD misfold sec Kar2p complex, no gene assigned.
- 40 H2O[endoplasmic reticulum] + 40 ATP [endoplasmic reticulum] + KLMA_50482_misf2 [endoplasmic reticulum] -> 40 H+[endoplasmic reticulum] + 40 phosphate [endoplasmic reticulum] + 40 ADP [endoplasmic reticulum] + KLMA_50482_misfolding_acc [endoplasmic reticulum]. KLMA 50482 cycle accumulation sec acc kar2p complex, no gene assigned.
- H2O[endoplasmic reticulum] + GTP [endoplasmic reticulum] + KLMA_50482 [endoplasmic reticulum] -> H+[endoplasmic reticulum] + GDP [endoplasmic reticulum] + phosphate [endoplasmic reticulum] + KLMA_50482_COP_coated [endoplasmic reticulum]. KLMA_50482_COPII_TransM_ERGL1B_sec_Sec12p_Sar1p_Sec23p_Sec24p_Bet1p_Bos1p_complex Pre budding complex forming for soluble proteins, no gene assigned.
- KLMA_50482_COP_coated [endoplasmic reticulum] -> KLMA 50482 COP coated [cytoplasm]. KLMA_50482_COPII_common_ERGLA_Sec12p_Sar1p_Sec23p_Sec24p_Erv29p COPII formation, no gene assigned.
- H2O [cytoplasm] + GTP [cytoplasm] + KLMA 50482 COP coated [cytoplasm] -> H+ [cytoplasm] + phosphate [cytoplasm] + GDP [cytoplasm] + KLMA_50482[Golgi] [Golgi]. KLMA_50482_COPII_common_ERGLA_Ypt1p_Uso1p_bug1p_Bet3p_Bet5p_Trs20p_Trs23p_Trs31p_Trs33p COPII fusion, no gene assigned.
- 5 H2O[endoplasmic reticulum] + KLMA_50506_OG_M1_G3M9 [endoplasmic reticulum] -> 5 D-glucose[endoplasmic reticulum] + KLMA_50506_OG_M1_G2M9 [endoplasmic reticulum]. KLMA_50506_OG_M1_ERNG_FLI_NG_Cwh41p_complex ER Glycan trimming I, no gene assigned.
- 5 H2O[endoplasmic reticulum] + KLMA_50506_OG_M1_G2M9 [endoplasmic reticulum] -> 5 D-glucose[endoplasmic reticulum] + KLMA_50506_OG_M1_G1M9 [endoplasmic reticulum]. KLMA_50506_OG_M1_ERNG_FLII_NG_Rot2p_complex ER Glycan trimming II, no gene assigned.
- 5 H2O[endoplasmic reticulum] + KLMA_50506_OG_M1_G1M9 [endoplasmic reticulum] -> 5 D-glucose[endoplasmic reticulum] + KLMA_50506_OG_M1_M9 [endoplasmic reticulum]. KLMA_50506_OG_M1_ERNG_FLIII_NG_Rot2p_complex ER Glycan trimming III, no gene assigned.
- 5 H2O[endoplasmic reticulum] + KLMA_50506_OG_M1_M9 [endoplasmic reticulum] -> 5 D-mannose [endoplasmic reticulum] + KLMA_50506_OG_M1_M8 [endoplasmic reticulum]. KLMA_50506_OG_M1_ERNG_FLIV_NG_Mns1p_complex ER demanosylation I, no gene assigned.
- H2O[endoplasmic reticulum] + GTP [endoplasmic reticulum] + KLMA_50506_OG_M1_M8 [endoplasmic reticulum] -> H+[endoplasmic reticulum] + GDP [endoplasmic reticulum] + phosphate [endoplasmic reticulum] + KLMA_50506_OG_M1_M8_COP_coated [endoplasmic reticulum]. KLMA_50506_OG_M1_M8_COPII_TransM_ERGL1B_sec_Sec12p_Sar1p_Sec23p_Sec24p_Bet1p_Bos1p_complex Pre budding complex forming for soluble proteins, no gene assigned.
- KLMA_50506_OG_M1_M8_COP_coated [endoplasmic reticulum] -> KLMA 50506 OG M1 M8 COP coated [cytoplasm]. KLMA_50506_OG_M1_M8_COPII_common_ERGLA_Sec12p_Sar1p_Sec23p_Sec24p_Erv29p COPII formation, no gene assigned.
- H2O [cytoplasm] + GTP [cytoplasm] + KLMA 50506 OG M1 M8 COP coated [cytoplasm] -> H+ [cytoplasm] + phosphate [cytoplasm] + GDP [cytoplasm] + KLMA 50506 OG M1 M8[Golgi] [Golgi]. KLMA_50506_OG_M1_M8_COPII_common_ERGLA_Ypt1p_Uso1p_bug1p_Bet3p_Bet5p_Trs20p_Trs23p_Trs31p_Trs33p COPII fusion, no gene assigned.
- 22 H2O[endoplasmic reticulum] + 22 ATP [endoplasmic reticulum] + KLMA_50506_OG_M1_M9 [endoplasmic reticulum] -> 22 H+[endoplasmic reticulum] + 22 phosphate [endoplasmic reticulum] + 22 ADP [endoplasmic reticulum] + KLMA_50506_OG_M1_M9_misf [endoplasmic reticulum]. KLMA 50506 OG M1 M9 ERAD misfold sec Kar2p complex, no gene assigned.
- 5 H2O[endoplasmic reticulum] + KLMA_50506_OG_M1_M9_misf_G1 [endoplasmic reticulum] -> 5 D-mannose [endoplasmic reticulum] + KLMA_50506_OG_M1_M9_misf_G2 [endoplasmic reticulum]. KLMA_50506_OG_M1_M9_ER demanosylation_s_ERAD3A_sec_Mns1p_complex, no gene assigned.
- 5 H2O[endoplasmic reticulum] + KLMA_50506_OG_M1_M9_misf_G2 [endoplasmic reticulum] -> 5 D-mannose [endoplasmic reticulum] + KLMA_50506_OG_M1_M9_misf_G3 [endoplasmic reticulum]. KLMA_50506_OG_M1_M9_ERNG_FL_NG_Htm1p_Pdi1P complex ER demanosylation, no gene assigned.
- 220 H2O[endoplasmic reticulum] + 220 ATP [endoplasmic reticulum] + KLMA_50506_OG_M1_M9_misf2 [endoplasmic reticulum] -> 220 H+[endoplasmic reticulum] + 220 phosphate [endoplasmic reticulum] + 220 ADP [endoplasmic reticulum] + KLMA_50506_OG_M1_M9_misfolding_acc [endoplasmic reticulum]. KLMA 50506 OG M1 M9 cycle accumulation sec acc kar2p complex, no gene assigned.
- 21 H2O[endoplasmic reticulum] + 21 ATP [endoplasmic reticulum] + KLMA_50507 [endoplasmic reticulum] -> 21 H+[endoplasmic reticulum] + 21 phosphate [endoplasmic reticulum] + 21 ADP [endoplasmic reticulum] + KLMA_50507_misf [endoplasmic reticulum]. KLMA 50507 ERAD misfold sec Kar2p complex, no gene assigned.
- 6-O-2-O-((2-aminoethyl)phosphoryl)-alpha-D-mannosyl-(1-2)-{alpha-D-mannosyl-2-O-((2-aminoethyl)phosphoryl)-(1-2)-alpha-D-mannosyl-(1-6)-2-O-((2-aminoethyl)phosphoryl)-alpha-D-mannosyl-(1-4)-alpha-D-glucosaminyl}-O-acyl-1-phosphatidyl-1D-myo-inositol [endoplasmic reticulum] + KLMA_30124 [endoplasmic reticulum] -> H2O[endoplasmic reticulum] + KLMA_30124_GPI_G1 [endoplasmic reticulum]. KLMA_30124_GPI_the luminal part of the protein is attached to a GPI anchor via a phosphoethanolaminethe luminal part of the protein is attached to a GPI anchor via a phosphoethanolamine_GPIR_complex, no gene assigned.
- KLMA_30124_GPI_G1 [endoplasmic reticulum] -> palmitate [endoplasmic reticulum membrane] + KLMA_30124_GPI_G2 [endoplasmic reticulum]. KLMA_30124_GPI_removes the acyl chain from the inositol_Bst1p, no gene assigned.
- 210 H2O[endoplasmic reticulum] + 210 ATP [endoplasmic reticulum] + KLMA_50507_misf2 [endoplasmic reticulum] -> 210 H+[endoplasmic reticulum] + 210 phosphate [endoplasmic reticulum] + 210 ADP [endoplasmic reticulum] + KLMA_50507_misfolding_acc [endoplasmic reticulum]. KLMA 50507 cycle accumulation sec acc kar2p complex, no gene assigned.
- H2O[endoplasmic reticulum] + GTP [endoplasmic reticulum] + KLMA_50507 [endoplasmic reticulum] -> H+[endoplasmic reticulum] + GDP [endoplasmic reticulum] + phosphate [endoplasmic reticulum] + KLMA_50507_COP_coated [endoplasmic reticulum]. KLMA_50507_COPII_TransM_ERGL1B_sec_Sec12p_Sar1p_Sec23p_Sec24p_Bet1p_Bos1p_complex Pre budding complex forming for soluble proteins, no gene assigned.
- KLMA_50507_COP_coated [endoplasmic reticulum] -> KLMA 50507 COP coated [cytoplasm]. KLMA_50507_COPII_common_ERGLA_Sec12p_Sar1p_Sec23p_Sec24p_Erv29p COPII formation, no gene assigned.
- H2O [cytoplasm] + GTP [cytoplasm] + KLMA 50507 COP coated [cytoplasm] -> H+ [cytoplasm] + phosphate [cytoplasm] + GDP [cytoplasm] + KLMA_50507[Golgi] [Golgi]. KLMA_50507_COPII_common_ERGLA_Ypt1p_Uso1p_bug1p_Bet3p_Bet5p_Trs20p_Trs23p_Trs31p_Trs33p COPII fusion, no gene assigned.

Subsystem: Transport